One subsystem of AGORA2 Streptococcus pneumoniae GA47976, a genome-scale metabolic model of Streptococcus pneumoniae GA47976, version 2.01: 8 reactions and 2 genes.

1. a-galactosidase (melibiose), EC 3.2.1.22
   Water + Melibiose -> D-Galactose + D-glucose  (cytosol)
   Genes: SPAR109_RS13475 or SPAR109_RS12175
   MetaNetX MNXR93706

2. a-galactosidase (stachyose), EC 3.2.1.22
   Water + Stachyose <-> D-Galactose + Raffinose  (cytosol)
   Genes: SPAR109_RS13475 or SPAR109_RS12175
   MetaNetX MNXR35877

3. Raffinose galactohydrolase, EC 3.2.1.22
   Water + Raffinose -> D-Galactose + Sucrose  (cytosol)
   Genes: SPAR109_RS13475 or SPAR109_RS12175
   MetaNetX MNXR32322

4. sucrose hydrolyzing enzyme, EC 3.2.1.26
   Water + Sucrose -> D-Fructose + D-glucose  (cytosol)
   MetaNetX MNXR93687

5. Inulin degradation by beta-2->1-fructanase
   29 Water + Chicory inulin -> 29 D-Fructose + D-glucose  (cytosol)

6. Beta-2-1 fructan degradation, extracellular, EC 3.2.1.65
   2 Water + Kestose (2 fru, 1 glc inulin-type fructo-oligosaccharide) -> 2 D-Fructose + D-glucose  (extracellular space)

7. Beta-2-1 fructan degradation, extracellular, EC 3.2.1.65
   4 Water + Kestopentaose (4 fru, 1 glc inulin-type fructo-oligosaccharide) -> 4 D-Fructose + D-glucose  (extracellular space)

8. Beta-2-1 fructan degradation, extracellular, EC 3.2.1.65
   3 Water + Kestotetraose (3 fru, 1 glc inulin-type fructo-oligosaccharide) -> 3 D-Fructose + D-glucose  (extracellular space)

Genes: SPAR109_RS13475, SPAR109_RS12175

Subsystem: Plant polysaccharide degradation